Terpenoid backbone biosynthesis in an organism or community that the file does not name
Subsystem of Longilinea_sp (FreilichLab/Supplementary_methanogenesis), a genome-scale metabolic model of an organism or community that the file does not name. It holds 10 reactions and 8 genes.
The model file names no subsystems; reactions are grouped by the subsystem or pathway that their identifiers have in BiGG, VMH, KEGG or MetaCyc, so a group may be only a fragment of its pathway.

1. ATP:(R)-mevalonate 5-phosphotransferase (rxn01607_c0), EC 2.7.1.36
   ATP + Mevalonic acid ⇌ 5-phosphomevalonate + ADP  (cytosol_0)
   Genes: fig_6666666_929602_peg_1267 or fig_6666666_929602_peg_2517 or fig_6666666_929602_peg_523

2. ATP:(R)-5-phosphomevalonate phosphotransferase (rxn02322_c0), EC 2.7.4.2
   5-phosphomevalonate + ATP → 5-diphosphomevalonate + ADP  (cytosol_0)

3. ATP R 5 diphosphomevalonate carboxy lyase adding ATP isopentenyl diphosphate forming (rxn00829_c0), EC 4.1.1.33
   5-diphosphomevalonate + ATP → Phosphate + Isopentenyldiphosphate + ADP + CO2  (cytosol_0)
   Genes: fig_6666666_929602_peg_1268

4. 2E 6E farnesyl diphosphate isopentenyl diphosphate farnesyltranstransferase adding 3 isopentenyl units (rxn13477_c0), EC 2.5.1.83
   3 Isopentenyldiphosphate + Farnesyldiphosphate → 3 PPi + all-trans-Hexaprenyl diphosphate  (cytosol_0)

5. Isopentenyl-diphosphate delta3-delta2-isomerase (rxn00830_c0), EC 5.3.3.2
   Isopentenyldiphosphate ⇌ DMAPP  (cytosol_0)
   Genes: fig_6666666_929602_peg_231

6. Dimethylallyl-diphosphate:isopentenyl-diphosphate (rxn01213_c0), EC 2.5.1.1
   Isopentenyldiphosphate + DMAPP → Geranyldiphosphate + PPi  (cytosol_0)
   Genes: fig_6666666_929602_peg_230

7. Geranyl-diphosphate:isopentenyl-diphosphate geranyltrans-transferase (rxn01466_c0), EC 2.5.1.10
   Geranyldiphosphate + Isopentenyldiphosphate → Farnesyldiphosphate + PPi  (cytosol_0)
   Genes: fig_6666666_929602_peg_230

8. Undecaprenyl diphosphate synthase (rxn09345_c0), EC 2.5.1.31
   8 Isopentenyldiphosphate + Farnesyldiphosphate ⇌ Bactoprenyl diphosphate + 8 PPi  (cytosol_0)
   Genes: fig_6666666_929602_peg_186

9. trans trans Farnesyl diphosphate isopentenyl diphosphate farnesyltranstransferase (rxn01486_c0), EC 2.5.1.29
   Isopentenyldiphosphate + Farnesyldiphosphate → Geranylgeranyl diphosphate + PPi  (cytosol_0)
   Genes: fig_6666666_929602_peg_230

10. Mevalonate NAD plus oxidoreductase CoA acetylating (rxn01500_c0), EC 1.1.1.88
   CoA + Mevalonic acid + 2 NAD ⇌ HMG-CoA + 2 H+ + 2 NADH  (cytosol_0)
   Genes: fig_6666666_929602_peg_2019

Genes: fig_6666666_929602_peg_231, fig_6666666_929602_peg_1268, fig_6666666_929602_peg_1267, fig_6666666_929602_peg_2517, fig_6666666_929602_peg_523, fig_6666666_929602_peg_230, fig_6666666_929602_peg_2019, fig_6666666_929602_peg_186